D-Amino acid metabolism - Buchnera aphidicola JF98 (Acyrthosiphon pisum)
KEGG pathway baw00470
Organism: Buchnera aphidicola JF98 (Acyrthosiphon pisum) (Prokaryotes > Bacteria > Enterobacteria > Buchnera)
The steps and any description are KEGG's general ones. This genome's genes are matched to them by orthology.
Class: Metabolism > Metabolism of other amino acids

[Reactions]
- D-Glutamate => UDP-N-acetylmuramoyl-L-alanyl-D-glutamate. ATP + UDP-N-acetylmuramoyl-L-alanine + D-Glutamate <=> ADP + Orthophosphate + UDP-N-acetylmuramoyl-L-alanyl-D-glutamate (R02783, EC 6.3.2.9). Catalysed by UDP-N-acetylmuramoylalanine--D-glutamate ligase: murD (CWU_01410).
- L-Glutamate <=> D-Glutamate (R00260, EC 5.1.1.3). Catalysed by glutamate racemase: CWU_03580.
- LL-2,6-Diaminoheptanedioate <=> meso-2,6-Diaminoheptanedioate (R02735, EC 5.1.1.7). Catalysed by diaminopimelate epimerase: dapF (CWU_03800).
